One subsystem of AGORA2 Sarcina nov ERR1022371, a genome-scale metabolic model of Sarcina nov ERR1022371, version 2.01: 6 reactions and 13 genes.

1. D-alanine transaminase, EC 2.6.1.21
   2-Oxoglutarate + D-alanine <=> D-Glutamate + Pyruvate  (cytosol)
   Genes: ERR1022371.contigs.RAST.CDS.3265

2. glutamate racemase, EC 5.1.1.3
   D-Glutamate <=> L-glutamate  (cytosol)
   Genes: ERR1022371.contigs.RAST.CDS.2796

3. Glutamine Synthetase, EC 6.3.1.2
   ATP + L-glutamate + Ammonium => ADP + L-glutamine + proton + hydrogenphosphate  (cytosol)
   Genes: ERR1022371.contigs.RAST.CDS.3417 or ERR1022371.contigs.RAST.CDS.3211 or ERR1022371.contigs.RAST.CDS.3210

4. glutaminase, EC 1.4.1.13, 1.4.7.1, 3.5.1.2, 3.5.1.38, 4.3.3.6, 6.3.4.2, 6.3.5.2, 6.3.5.4, 6.3.5.5
   L-glutamine + Water => L-glutamate + Ammonium  (cytosol)
   Genes: ERR1022371.contigs.RAST.CDS.1169 or ERR1022371.contigs.RAST.CDS.210

5. glutamate dehydrogenase (NADP), EC 1.4.1.4
   L-glutamate + Water + Nicotinamide adenine dinucleotide phosphate <=> 2-Oxoglutarate + proton + Nicotinamide adenine dinucleotide phosphate - reduced + Ammonium  (cytosol)
   Genes: ERR1022371.contigs.RAST.CDS.3361

6. L-Glutamate:NADP+ oxidoreductase (transaminating), EC 1.4.1.13
   2 L-glutamate + Nicotinamide adenine dinucleotide phosphate <=> 2-Oxoglutarate + L-glutamine + proton + Nicotinamide adenine dinucleotide phosphate - reduced  (cytosol)
   Genes: (ERR1022371.contigs.RAST.CDS.3097 or ERR1022371.contigs.RAST.CDS.2416) and (ERR1022371.contigs.RAST.CDS.236 or ERR1022371.contigs.RAST.CDS.3096 or ERR1022371.contigs.RAST.CDS.3254)

Subsystem: Glutamate metabolism